One subsystem of Lactobacillus helveticus CIRM-BIA 953 (Tjmoutinho/Lactobacillus), a genome-scale metabolic model of Lactobacillus helveticus: 4 reactions and 1 gene.
The model file names no subsystems; reactions are grouped by the subsystem or pathway that their identifiers have in BiGG, VMH, KEGG or MetaCyc, so a group may be only a fragment of its pathway.

1. chenodeoxycholoyltaurine amidohydrolase, EC 3.5.1.24, 3.5.1.74
   H2O + Taurochenodeoxycholate <=> Taurine + Chenodiol  (cytosol)
   Genes: 1226335_._3_._peg_._247

2. Taurocholate amidohydrolase, EC 3.5.1.24
   H2O + Taurocholate <=> Taurine + Cholate  (cytosol)
   Genes: 1226335_._3_._peg_._247

3. Glycocholate amidohydrolase, EC 3.5.1.24
   H2O + Glycocholate <=> Glycine + Cholate  (cytosol)
   Genes: 1226335_._3_._peg_._247

4. Glycochenodeoxycholate amidohydrolase, EC 3.5.1.24
   H2O + Glycochenodeoxycholate <=> Glycine + Chenodiol  (cytosol)
   Genes: 1226335_._3_._peg_._247

Subsystem: Primary bile acid biosynthesis